Cardiolipin Biosynthesis CL(i-13:0/i-17:0/a-21:0/a-17:0) (SMP0058581, PW059506)

Organism: Homo sapiens
Category: Disease

Description
Cardiolipin (CL) is an important component of the inner mitochondrial membrane where it constitutes about 20% of the total lipid composition. It is essential for the optimal function of numerous enzymes that are involved in mitochondrial energy metabolism. (Wikipedia) Cardiolipin biosynthesis occurs mainly in the mitochondria, but there also exists an alternative synthesis route for CDP-diacylglycerol that takes place in the endoplasmic reticulum. This second route may supplement this pathway. All membrane-localized enzymes are coloured dark green in the image. First, dihydroxyacetone phosphate (or glycerone phosphate) from glycolysis is used by the cytosolic enzyme glycerol-3-phosphate dehydrogenase [NAD(+)] to synthesize sn-glycerol 3-phosphate. Second, the mitochondrial outer membrane enzyme glycerol-3-phosphate acyltransferase esterifies an acyl-group to the sn-1 position of sn-glycerol 3-phosphate to form 1-acyl-sn-glycerol 3-phosphate (lysophosphatidic acid or LPA). Third, the enzyme 1-acyl-sn-glycerol-3-phosphate acyltransferase converts LPA into phosphatidic acid (PA or 1,2-diacyl-sn-glycerol 3-phosphate) by esterifying an acyl-group to the sn-2 position of the glycerol backbone. PA is then transferred to the inner mitochondrial membrane to continue cardiolipin synthesis. Fourth, magnesium-dependent phosphatidate cytidylyltransferase catalyzes the conversion of PA into CDP-diacylglycerol. Fifth, CDP-diacylglycerol--glycerol-3-phosphate 3-phosphatidyltransferase synthesizes phosphatidylglycerophosphate (PGP). Sixth, phosphatidylglycerophosphatase and protein-tyrosine phosphatase dephosphorylates PGP to form phosphatidylglycerol (PG). Last, cardiolipin synthase catalyzes the synthesis of cardiolipin by transferring a phosphatidyl group from a second CDP-diacylglycerol to PG. It requires a divalent metal cation cofactor. Newly synthesized cardiolipins undergo remodeling, a process carried out by the enzyme tafazzin. A mutated tafazzin gene disrupts this post-synthetic remodeling and causes Barth syndrome (BTHS), an X-linked human disease (PMID: 16973164). BTHS patients seem to lack acyl specificity and consequently, many potential cardiolipin species can exist (PMID: 16226238).

Steps
1. NADH + Dihydroxyacetone phosphate + Hydrogen Ion => NAD + Glycerol 3-phosphate; catalysed by Glycerol-3-phosphate dehydrogenase [NAD(+)], cytoplasmic (GPD1)
2. Isotridecanoyl-CoA + Glycerol 3-phosphate => Coenzyme A + LPA(i-13:0/0:0); catalysed by Glycerol-3-phosphate acyltransferase 1, mitochondrial (GPAM)
3. LPA(i-13:0/0:0) + Isoheptadecanoyl-CoA => Coenzyme A + PA(i-13:0/i-17:0); catalysed by 1-acyl-sn-glycerol-3-phosphate acyltransferase epsilon (AGPAT5)
4. Cytidine triphosphate + PA(i-13:0/i-17:0) => CDP-DG(i-13:0/i-17:0) + Pyrophosphate; catalysed by Phosphatidate cytidylyltransferase 2 (CDS2); EC 2.7.7.41
5. CDP-DG(i-13:0/i-17:0) + Glycerol 3-phosphate => Cytidine monophosphate + PGP(i-13:0/i-17:0); catalysed by CDP-diacylglycerol--glycerol-3-phosphate 3-phosphatidyltransferase, mitochondrial (PGS1); EC 2.7.8.5
6. Water + PGP(i-13:0/i-17:0) => PG(i-13:0/i-17:0) + Phosphate; catalysed by Phosphatidylglycerophosphatase and protein-tyrosine phosphatase 1 (PTPMT1)
7. CDP-DG(a-21:0/a-17:0) + PG(i-13:0/i-17:0) => Cytidine monophosphate + CL(i-13:0/i-17:0/a-21:0/a-17:0); catalysed by Cardiolipin synthase (CRLS1)

Linked pathways
Glycolysis via Dihydroxyacetone phosphate

Proteins
Phosphatidate cytidylyltransferase 2 (CDS2, O95674); Cardiolipin synthase (CRLS1, Q9UJA2); CDP-diacylglycerol--glycerol-3-phosphate 3-phosphatidyltransferase, mitochondrial (PGS1, Q32NB8); Glycerol-3-phosphate acyltransferase 1, mitochondrial (GPAM, Q9HCL2); Glycerol-3-phosphate dehydrogenase [NAD(+)], cytoplasmic (GPD1, P21695); Phosphatidylglycerophosphatase and protein-tyrosine phosphatase 1 (PTPMT1, Q8WUK0); 1-acyl-sn-glycerol-3-phosphate acyltransferase epsilon (AGPAT5, Q9NUQ2)

Metabolites
CDP-DG(a-21:0/a-17:0); CDP-DG(i-13:0/i-17:0); CL(i-13:0/i-17:0/a-21:0/a-17:0); Coenzyme A; Cytidine monophosphate; Cytidine triphosphate; Dihydroxyacetone phosphate; Glycerol 3-phosphate; Hydrogen Ion; Isoheptadecanoyl-CoA; Isotridecanoyl-CoA; LPA(i-13:0/0:0); NAD; NADH; PA(i-13:0/i-17:0); PG(i-13:0/i-17:0); PGP(i-13:0/i-17:0); Phosphate; Pyrophosphate; Water

References
PMID 16678169, PMID 21173190, PMID 22409430, PMID 18238778, PMID 16460752, PMID 24549054, PMID 7772607, PMID 14702039, PMID 17974005